bin_176 (David-Lee86/min-com-choc): pyrimidine deoxyribonucleotides de novo biosynthesis I
Organism: an organism or community that the file does not name
9 reactions and 13 genes.

- UDP + a reduced thioredoxin => dUDP + an oxidized thioredoxin + H2O in the cytosol. UDPREDUCT-RXN, encoded by (bin_176_contig11_91457_92074_-) or (bin_176_contig11_93399_93629_-) or (bin_176_contig11_92052_92978_-) or (bin_176_contig11_92939_93436_-) or (bin_176_contig11_89769_90740_-).
- ATP + dUDP => ADP + dUTP in the cytosol. ATP:nucleoside-diphosphate phosphatransferase, no gene assigned.
- dUTP + H2O => H+ + dUMP + diphosphate in the cytosol. dUTP nucleotidohydrolase, encoded by (bin_176_contig14_35339_35632_+) or (bin_176_contig14_35671_35814_+) or (bin_176_contig15_115945_116235_+) or (bin_176_contig15_115764_115898_+).
- a 5,10-methylenetetrahydrofolate + dUMP => dTMP + a 7,8-dihydrofolate in the cytosol. 5,10-Methylenetetrahydrofolate:dUMP C-methyltransferase, encoded by (bin_176_contig13_60976_61245_-) or (bin_176_contig13_60282_60938_-).
- ATP + dTMP => ADP + dTDP in the cytosol. ATP:dTMP phosphotransferase, encoded by (bin_176_contig12_79027_79392_+) or (bin_176_contig12_79425_79661_+).
- ATP + dTDP => ADP + dTTP in the cytosol. ATP:nucleoside-diphosphate phosphatransferase, no gene assigned.
- H2O + CTP => H+ + phosphate + CDP in the cytosol. CTP diphosphohydrolase, no gene assigned.
- CDP + a reduced thioredoxin => dCDP + an oxidized thioredoxin + H2O in the cytosol. CDPREDUCT-RXN, encoded by (bin_176_contig11_91457_92074_-) or (bin_176_contig11_93399_93629_-) or (bin_176_contig11_92052_92978_-) or (bin_176_contig11_92939_93436_-) or (bin_176_contig11_89769_90740_-).
- ATP + dCDP => ADP + dCTP in the cytosol. ATP:nucleoside-diphosphate phosphatransferase, no gene assigned.